One subsystem of 1260.177 (emmamglass/Bacterial_Pathogens_GENRE_Database), a genome-scale metabolic model of Finegoldia magna: 3 reactions and 3 genes.
The model file names no subsystems; reactions are grouped by the subsystem or pathway that their identifiers have in BiGG, VMH, KEGG or MetaCyc, so a group may be only a fragment of its pathway.
The model names genes by KEGG entries, such as fma:FMG_0421. These are probably homologs, not this organism's own genes.

1. UDP-N-acetylmuramate:L-alanine ligase (ADP-forming), EC 6.3.2.8
   ATP + L-Alanine + UDP-MurNAc => UDP-N-acetylmuramoyl-L-alanine + ADP + Phosphate + H+  (cytosol)
   Genes: fma:FMG_0421

2. UDP-N-acetylmuramoyl-L-alanine:D-glutamate ligase(ADP-forming), EC 6.3.2.9
   D-Glutamate + UDP-N-acetylmuramoyl-L-alanine + ATP => UDP-N-acetylmuramoyl-L-alanyl-D-glutamate + ADP + Phosphate + H+  (cytosol)
   Genes: fma:FMG_0615

3. Glutamate Racemase, EC 5.1.1.3
   L-Glutamate <=> D-Glutamate  (cytosol)
   Genes: fma:FMG_0553

Genes: fma:FMG_0421, fma:FMG_0615, fma:FMG_0553

Subsystem: D-Glutamine and D-glutamate metabolism